Phenylalanine metabolism in Yarrowia lipolytica
Subsystem of Genome-scale model of Yarrowia lipolytica W29 (yhong075-sketch/iyali26_gem), a genome-scale metabolic model of Yarrowia lipolytica. It holds 5 reactions and 10 genes.

reaction | equation | compartment | EC | gene rule | PMID
R2087: 2-phenylacetamide amidohydrolase | H2O + 2 => ammonium + Phenylacetic_acid | cytoplasm | 3.5.1.4 | YALI1_E41276g [YALI1E41276g] or YALI1_F21875g [YALI1F21875g] | -
R2123: Phenethylamine:oxygen oxidoreductase (deaminating) | H2O + oxygen + Phenethylamine <=> ammonium + hydrogen peroxide + phenylacetaldehyde | cytoplasm | 1.4.3.- | YALI1_C25512g [YALI1C25512g] or YALI1_C31510g [YALI1C31510g] | -
R2192: Phenylacetaldehyde:NAD+ oxidoreductase | H2O + NAD + phenylacetaldehyde => 2 H+_p+1 + NADH + Phenylacetic acid | cytoplasm | 1.2.1.19, 1.2.1.3, 1.2.1.5, 1.2.1.39 | YALI1_D10197g [YALI1D10197g] or YALI1_F06858g [YALI1F06858g] | -
R627: phenylpyruvate decarboxylase | H+_p+1 + keto-phenylpyruvate => CO2 + phenylacetaldehyde | cytoplasm | 4.1.1.43, 2.2.1.6 | YALI1_D12832g [YALI1D12832g] or YALI1_C00293g [YALI1C00293g] or YALI1_D08884g [YALI1D08884g] | -
R2191: NO NAME | H+_p+1 + oxygen + NADH + Phenylacetic acid => H2O + NAD + 2-Hydroxyphenylacetate | cytoplasm | - | YALI1_F05415g [YALI1F05415g] | -